modelPP_hLF (edkerk/pcSecYeastSpecies): Reactions with no subsystem (part 32 of 115)
Organism: Komagataella phaffii GS115
18092 reactions and 849 genes.

6404. PAS_chr3_0282 Mature
   PAS_chr3_0282 -> PAS_chr3_0282_mature  (Golgi)

6405. PAS chr3 0291 GPI G6 ERAD sec Dsk2p Rad23p Uba1p complex
   PAS_chr3_0291_GPI_G6_misf_G6 -> PAS_chr3_0291_misfolding  (cytoplasm)

6406. PAS_chr3_0291_degradation_misfolding_c
   PAS_chr3_0291_misfolding -> PAS_chr3_0291_subunit  (cytoplasm)

6407. r_PAS_chr3_0291_subunit_degradation
   474 H2O + 474 ATP + PAS_chr3_0291_subunit -> 474 H+ + 474 Phosphate + 11 L-Glutamine + 6 L-Glutamate + 474 ADP + 14 L-Methionine + 23 L-Serine + 31 L-Alanine + 16 L-Aspartate + 30 Glycine + 13 L-Asparagine + 18 L-Arginine + 11 L-Tryptophan + 17 L-Phenylalanine + 20 L-Lysine + 16 L-Tyrosine + 20 L-Threonine + 6 L-Cysteine + 48 L-Leucine + 5 L-Histidine + 21 L-Valine + 17 L-Proline + 23 L-Isoleucine  (cytoplasm)

6408. PAS_chr3_0291_GPI_G6 Mature
   PAS_chr3_0291_GPI_G6 -> PAS_chr3_0291_GPI_G6_mature  (Golgi)

6409. PAS_chr3_0295 folding into vm
   PAS_chr3_0295_peptide -> PAS_chr3_0295_folding  (vacuolar membrane)

6410. PAS_chr3_0295 Misfolding
   PAS_chr3_0295_folding -> PAS_chr3_0295_misfolding  (vacuolar membrane)

6411. PAS_chr3_0295 Misfolding
   PAS_chr3_0295_misfolding -> PAS_chr3_0295_subunit  (vacuolar membrane)

6412. PAS chr3 0305 ERAD misfold sec Kar2p complex
   8 ATP + 8 H2O + PAS_chr3_0305 -> 8 ADP + 8 Phosphate + 8 H+ + PAS_chr3_0305_misf  (endoplasmic reticulum)

6413. PAS_chr3_0305_ERAD2B
   PAS_chr3_0305_misf -> PAS_chr3_0305_misf_G1  (endoplasmic reticulum)

6414. PAS_chr3_0305_ER no real function3
   PAS_chr3_0305_misf_G1 -> PAS_chr3_0305_misf_G2  (endoplasmic reticulum)

6415. PAS_chr3_0305_ER no real function4
   PAS_chr3_0305_misf_G2 -> PAS_chr3_0305_misf_G3  (endoplasmic reticulum)

6416. PAS chr3 0305 GPImisfoldII
   PAS_chr3_0305_misf_G3 -> PAS_chr3_0305_misf_G4  (endoplasmic reticulum)

6417. PAS_chr3_0305_Survaliancecplx formation of misfoled protein_Yos9p_Hrd3p_Hrd1p_Usa1p_Der1p
   PAS_chr3_0305_misf_G4 -> PAS_chr3_0305_misf_G5  (endoplasmic reticulum)

6418. PAS_chr3_0305_cycle_accumulation
   PAS_chr3_0305_misf -> PAS_chr3_0305_misf2  (endoplasmic reticulum)

6419. PAS chr3 0305 cycle accumulation sec acc kar2p complex
   80 ATP + 80 H2O + PAS_chr3_0305_misf2 -> 80 ADP + 80 Phosphate + 80 H+ + PAS_chr3_0305_misfolding_acc  (endoplasmic reticulum)

6420. PAS chr3 0305 ERAD sec Dsk2p Rad23p Uba1p complex
   PAS_chr3_0305_misf_G6 -> PAS_chr3_0305_misfolding  (cytoplasm)

6421. PAS_chr3_0305_degradation_misfolding_c
   PAS_chr3_0305_misfolding -> PAS_chr3_0305_subunit  (cytoplasm)

6422. r_PAS_chr3_0305_subunit_degradation
   405 H2O + 405 ATP + PAS_chr3_0305_subunit -> 405 H+ + 405 Phosphate + 8 L-Glutamine + 10 L-Glutamate + 405 ADP + 8 L-Methionine + 20 L-Serine + 17 L-Alanine + 21 L-Aspartate + 16 Glycine + 15 L-Asparagine + 14 L-Arginine + 6 L-Tryptophan + 16 L-Phenylalanine + 25 L-Lysine + 14 L-Tyrosine + 15 L-Threonine + 3 L-Cysteine + 42 L-Leucine + 10 L-Histidine + 25 L-Valine + 11 L-Proline + 17 L-Isoleucine  (cytoplasm)

6423. PAS_chr3_0305_s_COPII_normal_ERGL1A_sec_Sec12p_Sar1p_Sec23p_Sec24p_Erv29p_Bet1p_Bos1p_complex Pre budding complex forming for soluble proteins
   H2O + GTP + PAS_chr3_0305 -> Phosphate + H+ + GDP + PAS_chr3_0305_COP_coated  (endoplasmic reticulum)

6424. PAS_chr3_0305_s_COPII_normal_ERGL1A_sec_Sec12p_Sar1p_Shl23p_Lst1p_Erv29p_Bet1p_Bos1p_complex Pre budding complex forming for soluble proteins
   H2O + GTP + PAS_chr3_0305 -> Phosphate + H+ + GDP + PAS_chr3_0305_COP_coated  (endoplasmic reticulum)

6425. PAS_chr3_0305 Mature
   PAS_chr3_0305 -> PAS_chr3_0305_mature  (Golgi)

6426. PAS_chr3_0305_mature_GLER3_final demand
   PAS_chr3_0305_mature -> PAS_chr3_0305_folding  (endoplasmic reticulum)

6427. PAS chr3 0306 GPI G6 ERAD sec Dsk2p Rad23p Uba1p complex
   PAS_chr3_0306_GPI_G6_misf_G6 -> PAS_chr3_0306_misfolding  (cytoplasm)

6428. PAS_chr3_0306_degradation_misfolding_c
   PAS_chr3_0306_misfolding -> PAS_chr3_0306_subunit  (cytoplasm)

6429. r_PAS_chr3_0306_subunit_degradation
   750 H2O + 750 ATP + PAS_chr3_0306_subunit -> 750 H+ + 750 Phosphate + 11 L-Glutamine + 38 L-Glutamate + 750 ADP + 14 L-Methionine + 49 L-Serine + 33 L-Alanine + 36 L-Aspartate + 31 Glycine + 36 L-Asparagine + 29 L-Arginine + 6 L-Tryptophan + 26 L-Phenylalanine + 33 L-Lysine + 34 L-Tyrosine + 33 L-Threonine + 17 L-Cysteine + 43 L-Leucine + 7 L-Histidine + 36 L-Valine + 30 L-Proline + 36 L-Isoleucine  (cytoplasm)

6430. PAS_chr3_0306_GPI_G6 Mature
   PAS_chr3_0306_GPI_G6 -> PAS_chr3_0306_GPI_G6_mature  (Golgi)

6431. PAS_chr3_0317_degradation_misfolding_c
   PAS_chr3_0317_misfolding -> PAS_chr3_0317_subunit  (cytoplasm)

6432. r_PAS_chr3_0317_subunit_degradation
   574 H2O + 574 ATP + PAS_chr3_0317_subunit -> 574 H+ + 574 Phosphate + 12 L-Glutamine + 32 L-Glutamate + 574 ADP + 10 L-Methionine + 27 L-Serine + 22 L-Alanine + 31 L-Aspartate + 20 Glycine + 17 L-Asparagine + 20 L-Arginine + 3 L-Tryptophan + 23 L-Phenylalanine + 30 L-Lysine + 19 L-Tyrosine + 23 L-Threonine + 10 L-Cysteine + 54 L-Leucine + 12 L-Histidine + 29 L-Valine + 19 L-Proline + 30 L-Isoleucine  (cytoplasm)

6433. PAS chr3 0317 OG M1 GLOG Golgi O linked manosylation I sec KTR complex
   4 GDP-D-mannose + PAS_chr3_0317_OG_M1 -> 4 GDP + PAS_chr3_0317_OG_M1_GOG_G1  (Golgi)

6434. PAS_chr3_0317_OG_M1_GOG_G1 Mature
   PAS_chr3_0317_OG_M1_GOG_G1 -> PAS_chr3_0317_OG_M1_GOG_G1_mature  (Golgi)

6435. PAS_chr3_0317_OG_M1_GOG_G1_mature_GLER3_final demand
   PAS_chr3_0317_mature -> PAS_chr3_0317_folding  (endoplasmic reticulum)

6436. PAS_chr3_0357_degradation_misfolding_c
   PAS_chr3_0357_misfolding -> PAS_chr3_0357_subunit  (cytoplasm)

6437. r_PAS_chr3_0357_subunit_degradation
   634 H2O + 634 ATP + PAS_chr3_0357_subunit -> 634 H+ + 634 Phosphate + 12 L-Glutamine + 21 L-Glutamate + 634 ADP + 10 L-Methionine + 31 L-Serine + 35 L-Alanine + 22 L-Aspartate + 35 Glycine + 27 L-Asparagine + 26 L-Arginine + 11 L-Tryptophan + 28 L-Phenylalanine + 24 L-Lysine + 18 L-Tyrosine + 27 L-Threonine + 7 L-Cysteine + 54 L-Leucine + 10 L-Histidine + 30 L-Valine + 27 L-Proline + 34 L-Isoleucine  (cytoplasm)

6438. PAS chr3 0357 M8 GLNG Golgi N linked glycosylation I sec Och1p complex
   2 GDP-D-mannose + PAS_chr3_0357_M8 -> 2 GDP + PAS_chr3_0357_M8_GNG_G1  (Golgi)

6439. PAS chr3 0357 M8 GLNG Golgi N linked glycosylation II sec MPOLI complex
   3.6 GDP-D-mannose + PAS_chr3_0357_M8_GNG_G1 -> 3.6 GDP + PAS_chr3_0357_M8_GNG_G2  (Golgi)

6440. PAS chr3 0357 M8 GLNG Golgi N linked glycosylation III sec MPoLII complex
   12 GDP-D-mannose + PAS_chr3_0357_M8_GNG_G2 -> 12 GDP + PAS_chr3_0357_M8_GNG_G3  (Golgi)

6441. PAS chr3 0357 M8 GLNG Golgi N linked glycosylation II sec Mnn2pA complex
   0.4 GDP-D-mannose + PAS_chr3_0357_M8_GNG_G3 -> 0.4 GDP + PAS_chr3_0357_M8_GNG_G4  (Golgi)

6442. PAS_chr3_0357_M8_GNG_G4 Mature
   PAS_chr3_0357_M8_GNG_G4 -> PAS_chr3_0357_M8_GNG_G4_mature  (Golgi)

6443. PAS chr3 0357 M8 GLNG Golgi N linked glycosylation II sec Mnn2pB complex
   0.4 GDP-D-mannose + PAS_chr3_0357_M8_GNG_G3 -> 0.4 GDP + PAS_chr3_0357_M8_GNG_G4  (Golgi)

6444. PAS chr3 0357 M8 GLNG Golgi N linked glycosylation II sec Mnn2pC complex
   0.4 GDP-D-mannose + PAS_chr3_0357_M8_GNG_G3 -> 0.4 GDP + PAS_chr3_0357_M8_GNG_G4  (Golgi)

6445. PAS_chr3_0365 folding into m
   PAS_chr3_0365_peptide -> PAS_chr3_0365_folding  (mitochondrion)

6446. PAS_chr3_0365 Misfolding
   PAS_chr3_0365_folding -> PAS_chr3_0365_misfolding  (mitochondrion)

6447. PAS_chr3_0365 Misfolding
   PAS_chr3_0365_misfolding -> PAS_chr3_0365_subunit  (mitochondrion)

6448. PAS_chr3_0368_degradation_misfolding_c
   PAS_chr3_0368_misfolding -> PAS_chr3_0368_subunit  (cytoplasm)

6449. r_PAS_chr3_0368_subunit_degradation
   1554 H2O + 1554 ATP + PAS_chr3_0368_subunit -> 1554 H+ + 1554 Phosphate + 39 L-Glutamine + 78 L-Glutamate + 1554 ADP + 33 L-Methionine + 90 L-Serine + 79 L-Alanine + 61 L-Aspartate + 68 Glycine + 41 L-Asparagine + 38 L-Arginine + 15 L-Tryptophan + 66 L-Phenylalanine + 81 L-Lysine + 36 L-Tyrosine + 66 L-Threonine + 20 L-Cysteine + 126 L-Leucine + 27 L-Histidine + 80 L-Valine + 64 L-Proline + 89 L-Isoleucine  (cytoplasm)

6450. PAS chr3 0368 OG M1 M8 GLNG Golgi N linked glycosylation I sec Och1p complex
   2 GDP-D-mannose + PAS_chr3_0368_OG_M1_M8 -> 2 GDP + PAS_chr3_0368_OG_M1_M8_GNG_G1  (Golgi)

6451. PAS chr3 0368 OG M1 M8 GLNG Golgi N linked glycosylation II sec MPOLI complex
   3.6 GDP-D-mannose + PAS_chr3_0368_OG_M1_M8_GNG_G1 -> 3.6 GDP + PAS_chr3_0368_OG_M1_M8_GNG_G2  (Golgi)

6452. PAS chr3 0368 OG M1 M8 GLNG Golgi N linked glycosylation III sec MPoLII complex
   12 GDP-D-mannose + PAS_chr3_0368_OG_M1_M8_GNG_G2 -> 12 GDP + PAS_chr3_0368_OG_M1_M8_GNG_G3  (Golgi)

6453. PAS chr3 0368 OG M1 M8 GLNG Golgi N linked glycosylation II sec Mnn2pA complex
   0.4 GDP-D-mannose + PAS_chr3_0368_OG_M1_M8_GNG_G3 -> 0.4 GDP + PAS_chr3_0368_OG_M1_M8_GNG_G4  (Golgi)

6454. PAS chr3 0368 OG M1 M8 GNG G4 GLOG Golgi O linked manosylation I sec KTR complex
   2 GDP-D-mannose + PAS_chr3_0368_OG_M1_M8_GNG_G4 -> 2 GDP + PAS_chr3_0368_OG_M1_M8_GNG_G4_GOG_G1  (Golgi)

6455. PAS_chr3_0368_OG_M1_M8_GNG_G4_GOG_G1 Mature
   PAS_chr3_0368_OG_M1_M8_GNG_G4_GOG_G1 -> PAS_chr3_0368_OG_M1_M8_GNG_G4_GOG_G1_mature  (Golgi)

6456. PAS chr3 0368 OG M1 M8 GLNG Golgi N linked glycosylation II sec Mnn2pB complex
   0.4 GDP-D-mannose + PAS_chr3_0368_OG_M1_M8_GNG_G3 -> 0.4 GDP + PAS_chr3_0368_OG_M1_M8_GNG_G4  (Golgi)

6457. PAS chr3 0368 OG M1 M8 GLNG Golgi N linked glycosylation II sec Mnn2pC complex
   0.4 GDP-D-mannose + PAS_chr3_0368_OG_M1_M8_GNG_G3 -> 0.4 GDP + PAS_chr3_0368_OG_M1_M8_GNG_G4  (Golgi)

6458. PAS chr3 0369 GPI G6 ERAD sec Dsk2p Rad23p Uba1p complex
   PAS_chr3_0369_GPI_G6_misf_G6 -> PAS_chr3_0369_misfolding  (cytoplasm)

6459. PAS_chr3_0369_degradation_misfolding_c
   PAS_chr3_0369_misfolding -> PAS_chr3_0369_subunit  (cytoplasm)

6460. r_PAS_chr3_0369_subunit_degradation
   643 H2O + 643 ATP + PAS_chr3_0369_subunit -> 643 H+ + 643 Phosphate + 13 L-Glutamine + 11 L-Glutamate + 643 ADP + 6 L-Methionine + 44 L-Serine + 23 L-Alanine + 12 L-Aspartate + 25 Glycine + 25 L-Asparagine + 18 L-Arginine + 10 L-Tryptophan + 39 L-Phenylalanine + 20 L-Lysine + 22 L-Tyrosine + 32 L-Threonine + 8 L-Cysteine + 81 L-Leucine + 10 L-Histidine + 42 L-Valine + 22 L-Proline + 33 L-Isoleucine  (cytoplasm)

6461. PAS_chr3_0369_GPI_G6 Mature
   PAS_chr3_0369_GPI_G6 -> PAS_chr3_0369_GPI_G6_mature  (Golgi)

6462. PAS_chr3_0371_degradation_misfolding_c
   PAS_chr3_0371_misfolding -> PAS_chr3_0371_subunit  (cytoplasm)

6463. r_PAS_chr3_0371_subunit_degradation
   497 H2O + 497 ATP + PAS_chr3_0371_subunit -> 497 H+ + 497 Phosphate + 14 L-Glutamine + 31 L-Glutamate + 497 ADP + 14 L-Methionine + 16 L-Serine + 34 L-Alanine + 24 L-Aspartate + 32 Glycine + 12 L-Asparagine + 15 L-Arginine + 5 L-Tryptophan + 16 L-Phenylalanine + 30 L-Lysine + 26 L-Tyrosine + 26 L-Threonine + 2 L-Cysteine + 25 L-Leucine + 9 L-Histidine + 29 L-Valine + 13 L-Proline + 11 L-Isoleucine  (cytoplasm)

6464. PAS chr3 0371 M8 GLNG Golgi N linked glycosylation I sec Och1p complex
   GDP-D-mannose + PAS_chr3_0371_M8 -> GDP + PAS_chr3_0371_M8_GNG_G1  (Golgi)

6465. PAS chr3 0371 M8 GLNG Golgi N linked glycosylation II sec MPOLI complex
   1.8 GDP-D-mannose + PAS_chr3_0371_M8_GNG_G1 -> 1.8 GDP + PAS_chr3_0371_M8_GNG_G2  (Golgi)

6466. PAS chr3 0371 M8 GLNG Golgi N linked glycosylation III sec MPoLII complex
   6 GDP-D-mannose + PAS_chr3_0371_M8_GNG_G2 -> 6 GDP + PAS_chr3_0371_M8_GNG_G3  (Golgi)

6467. PAS chr3 0371 M8 GLNG Golgi N linked glycosylation II sec Mnn2pA complex
   0.2 GDP-D-mannose + PAS_chr3_0371_M8_GNG_G3 -> 0.2 GDP + PAS_chr3_0371_M8_GNG_G4  (Golgi)

6468. PAS_chr3_0371_M8_GNG_G4 Mature
   PAS_chr3_0371_M8_GNG_G4 -> PAS_chr3_0371_M8_GNG_G4_mature  (Golgi)

6469. PAS chr3 0371 M8 GLNG Golgi N linked glycosylation II sec Mnn2pB complex
   0.2 GDP-D-mannose + PAS_chr3_0371_M8_GNG_G3 -> 0.2 GDP + PAS_chr3_0371_M8_GNG_G4  (Golgi)

6470. PAS chr3 0371 M8 GLNG Golgi N linked glycosylation II sec Mnn2pC complex
   0.2 GDP-D-mannose + PAS_chr3_0371_M8_GNG_G3 -> 0.2 GDP + PAS_chr3_0371_M8_GNG_G4  (Golgi)

6471. PAS_chr3_0371_M8_GNG_G4_mature_GLER3_final demand
   PAS_chr3_0371_mature -> PAS_chr3_0371_folding  (endoplasmic reticulum)

6472. PAS chr3 0386 ERAD misfold sec Kar2p complex
   10 ATP + 10 H2O + PAS_chr3_0386 -> 10 ADP + 10 Phosphate + 10 H+ + PAS_chr3_0386_misf  (endoplasmic reticulum)

6473. PAS_chr3_0386_ERAD2B
   PAS_chr3_0386_misf -> PAS_chr3_0386_misf_G1  (endoplasmic reticulum)

6474. PAS_chr3_0386_ER no real function3
   PAS_chr3_0386_misf_G1 -> PAS_chr3_0386_misf_G2  (endoplasmic reticulum)

6475. PAS_chr3_0386_ER no real function4
   PAS_chr3_0386_misf_G2 -> PAS_chr3_0386_misf_G3  (endoplasmic reticulum)

6476. PAS chr3 0386 GPImisfoldII
   PAS_chr3_0386_misf_G3 -> PAS_chr3_0386_misf_G4  (endoplasmic reticulum)

6477. PAS chr3 0386 sec Ubc6p Ubc7p Hrd1p Hrd3p Der1p complex
   PAS_chr3_0386_misf_G4 -> PAS_chr3_0386_misf_G5  (endoplasmic reticulum)

6478. PAS_chr3_0386_ERADM2_sec_Ubc6p_Ubc7p_Doa10p_complex
   PAS_chr3_0386_misf_G4 -> PAS_chr3_0386_misf_G5  (endoplasmic reticulum)

6479. PAS_chr3_0386_cycle_accumulation
   PAS_chr3_0386_misf -> PAS_chr3_0386_misf2  (endoplasmic reticulum)

6480. PAS chr3 0386 cycle accumulation sec acc kar2p complex
   100 ATP + 100 H2O + PAS_chr3_0386_misf2 -> 100 ADP + 100 Phosphate + 100 H+ + PAS_chr3_0386_misfolding_acc  (endoplasmic reticulum)

6481. PAS chr3 0386 ERAD sec Dsk2p Rad23p Uba1p complex
   PAS_chr3_0386_misf_G6 -> PAS_chr3_0386_misfolding  (cytoplasm)

6482. PAS_chr3_0386_degradation_misfolding_c
   PAS_chr3_0386_misfolding -> PAS_chr3_0386_subunit  (cytoplasm)

6483. r_PAS_chr3_0386_subunit_degradation
   509 H2O + 509 ATP + PAS_chr3_0386_subunit -> 509 H+ + 509 Phosphate + 13 L-Glutamine + 13 L-Glutamate + 509 ADP + 8 L-Methionine + 31 L-Serine + 23 L-Alanine + 13 L-Aspartate + 22 Glycine + 8 L-Asparagine + 16 L-Arginine + 9 L-Tryptophan + 34 L-Phenylalanine + 22 L-Lysine + 28 L-Tyrosine + 24 L-Threonine + 3 L-Cysteine + 62 L-Leucine + 7 L-Histidine + 21 L-Valine + 11 L-Proline + 25 L-Isoleucine  (cytoplasm)

6484. PAS_chr3_0386_COPII_TransM_ERGL1B_sec_Sec12p_Sar1p_Sec23p_Sec24p_Bet1p_Bos1p_complex Pre budding complex forming for soluble proteins
   H2O + GTP + PAS_chr3_0386 -> Phosphate + H+ + GDP + PAS_chr3_0386_COP_coated  (endoplasmic reticulum)

6485. PAS_chr3_0386_COPII_TransM_ERGL1B_sec_Sec12p_Sar1p_Shl23p_Lst1p_Bet1p_Bos1p_complex Pre budding complex forming for soluble proteins
   H2O + GTP + PAS_chr3_0386 -> Phosphate + H+ + GDP + PAS_chr3_0386_COP_coated  (endoplasmic reticulum)

6486. PAS_chr3_0386 Mature
   PAS_chr3_0386 -> PAS_chr3_0386_mature  (Golgi)

6487. PAS_chr3_0402 folding into m
   PAS_chr3_0402_peptide -> PAS_chr3_0402_folding  (mitochondrion)

6488. PAS_chr3_0402 Misfolding
   PAS_chr3_0402_folding -> PAS_chr3_0402_misfolding  (mitochondrion)

6489. PAS_chr3_0402 Misfolding
   PAS_chr3_0402_misfolding -> PAS_chr3_0402_subunit  (mitochondrion)

6490. PAS_chr3_0408 folding into m
   PAS_chr3_0408_peptide -> PAS_chr3_0408_folding  (mitochondrion)

6491. PAS_chr3_0408 Misfolding
   PAS_chr3_0408_folding -> PAS_chr3_0408_misfolding  (mitochondrion)

6492. PAS_chr3_0408 Misfolding
   PAS_chr3_0408_misfolding -> PAS_chr3_0408_subunit  (mitochondrion)

6493. PAS_chr3_0409_degradation_misfolding_c
   PAS_chr3_0409_misfolding -> PAS_chr3_0409_subunit  (cytoplasm)

6494. r_PAS_chr3_0409_subunit_degradation
   1111 H2O + 1111 ATP + PAS_chr3_0409_subunit -> 1111 H+ + 1111 Phosphate + 21 L-Glutamine + 65 L-Glutamate + 1111 ADP + 15 L-Methionine + 74 L-Serine + 51 L-Alanine + 38 L-Aspartate + 61 Glycine + 39 L-Asparagine + 40 L-Arginine + 14 L-Tryptophan + 38 L-Phenylalanine + 51 L-Lysine + 15 L-Tyrosine + 57 L-Threonine + 10 L-Cysteine + 86 L-Leucine + 18 L-Histidine + 57 L-Valine + 39 L-Proline + 67 L-Isoleucine  (cytoplasm)

6495. PAS chr3 0409 OG M1 GLOG Golgi O linked manosylation I sec KTR complex
   4 GDP-D-mannose + PAS_chr3_0409_OG_M1 -> 4 GDP + PAS_chr3_0409_OG_M1_GOG_G1  (Golgi)

6496. PAS_chr3_0409_OG_M1_GOG_G1 Mature
   PAS_chr3_0409_OG_M1_GOG_G1 -> PAS_chr3_0409_OG_M1_GOG_G1_mature  (Golgi)

6497. PAS_chr3_0424 folding into m
   PAS_chr3_0424_peptide -> PAS_chr3_0424_folding  (mitochondrion)

6498. PAS_chr3_0424 Misfolding
   PAS_chr3_0424_folding -> PAS_chr3_0424_misfolding  (mitochondrion)

6499. PAS_chr3_0424 Misfolding
   PAS_chr3_0424_misfolding -> PAS_chr3_0424_subunit  (mitochondrion)

6500. PAS_chr3_0425_degradation_misfolding_c
   PAS_chr3_0425_misfolding -> PAS_chr3_0425_subunit  (cytoplasm)

6501. r_PAS_chr3_0425_subunit_degradation
   430 H2O + 430 ATP + PAS_chr3_0425_subunit -> 430 H+ + 430 Phosphate + 23 L-Glutamine + 14 L-Glutamate + 430 ADP + 4 L-Methionine + 19 L-Serine + 10 L-Alanine + 19 L-Aspartate + 16 Glycine + 7 L-Asparagine + 15 L-Arginine + 6 L-Tryptophan + 28 L-Phenylalanine + 20 L-Lysine + 20 L-Tyrosine + 20 L-Threonine + 2 L-Cysteine + 28 L-Leucine + 16 L-Histidine + 24 L-Valine + 16 L-Proline + 25 L-Isoleucine  (cytoplasm)

6502. PAS chr3 0425 M8 GLNG Golgi N linked glycosylation I sec Och1p complex
   3 GDP-D-mannose + PAS_chr3_0425_M8 -> 3 GDP + PAS_chr3_0425_M8_GNG_G1  (Golgi)

6503. PAS chr3 0425 M8 GLNG Golgi N linked glycosylation II sec MPOLI complex
   5.4 GDP-D-mannose + PAS_chr3_0425_M8_GNG_G1 -> 5.4 GDP + PAS_chr3_0425_M8_GNG_G2  (Golgi)

6504. PAS chr3 0425 M8 GLNG Golgi N linked glycosylation III sec MPoLII complex
   18 GDP-D-mannose + PAS_chr3_0425_M8_GNG_G2 -> 18 GDP + PAS_chr3_0425_M8_GNG_G3  (Golgi)

6505. PAS chr3 0425 M8 GLNG Golgi N linked glycosylation II sec Mnn2pA complex
   0.6 GDP-D-mannose + PAS_chr3_0425_M8_GNG_G3 -> 0.6 GDP + PAS_chr3_0425_M8_GNG_G4  (Golgi)

6506. PAS_chr3_0425_M8_GNG_G4 Mature
   PAS_chr3_0425_M8_GNG_G4 -> PAS_chr3_0425_M8_GNG_G4_mature  (Golgi)

6507. PAS chr3 0425 M8 GLNG Golgi N linked glycosylation II sec Mnn2pB complex
   0.6 GDP-D-mannose + PAS_chr3_0425_M8_GNG_G3 -> 0.6 GDP + PAS_chr3_0425_M8_GNG_G4  (Golgi)

6508. PAS chr3 0425 M8 GLNG Golgi N linked glycosylation II sec Mnn2pC complex
   0.6 GDP-D-mannose + PAS_chr3_0425_M8_GNG_G3 -> 0.6 GDP + PAS_chr3_0425_M8_GNG_G4  (Golgi)

6509. PAS_chr3_0428_DSB_PDI_BIP_NEFS_complex Formation of folding complex with Kar2ATP and disulfide bond formation
   2.475 ATP + 2.475 H2O + PAS_chr3_0428 -> 2.475 ADP + 2.475 Phosphate + 2.475 H+ + PAS_chr3_0428_Kar2ATPcplx  (endoplasmic reticulum)

6510. PAS chr3 0428 DSB ERAD sec Dsk2p Rad23p Uba1p complex
   PAS_chr3_0428_DSB_misf_G6 -> PAS_chr3_0428_misfolding  (cytoplasm)

6511. PAS_chr3_0428_degradation_misfolding_c
   PAS_chr3_0428_misfolding -> PAS_chr3_0428_subunit  (cytoplasm)

6512. r_PAS_chr3_0428_subunit_degradation
   128 H2O + 128 ATP + PAS_chr3_0428_subunit -> 128 H+ + 128 Phosphate + 3 L-Glutamine + 6 L-Glutamate + 128 ADP + 6 L-Methionine + 3 L-Serine + 6 L-Alanine + 9 L-Aspartate + 5 Glycine + 10 L-Asparagine + 5 L-Arginine + 2 L-Tryptophan + 3 L-Phenylalanine + 11 L-Lysine + 2 L-Tyrosine + 3 L-Threonine + 4 L-Cysteine + 8 L-Leucine + L-Histidine + 3 L-Valine + 10 L-Proline  (cytoplasm)

6513. PAS_chr3_0428_DSB Mature
   PAS_chr3_0428_DSB -> PAS_chr3_0428_DSB_mature  (Golgi)

6514. PAS_chr3_0429 folding into m
   PAS_chr3_0429_peptide -> PAS_chr3_0429_folding  (mitochondrion)

6515. PAS_chr3_0429 Misfolding
   PAS_chr3_0429_folding -> PAS_chr3_0429_misfolding  (mitochondrion)

6516. PAS_chr3_0429 Misfolding
   PAS_chr3_0429_misfolding -> PAS_chr3_0429_subunit  (mitochondrion)

6517. PAS_chr3_0434 folding into m
   PAS_chr3_0434_peptide -> PAS_chr3_0434_folding  (mitochondrion)

6518. PAS_chr3_0434 Misfolding
   PAS_chr3_0434_folding -> PAS_chr3_0434_misfolding  (mitochondrion)

6519. PAS_chr3_0434 Misfolding
   PAS_chr3_0434_misfolding -> PAS_chr3_0434_subunit  (mitochondrion)

6520. PAS_chr3_0440_degradation_misfolding_c
   PAS_chr3_0440_misfolding -> PAS_chr3_0440_subunit  (cytoplasm)

6521. r_PAS_chr3_0440_subunit_degradation
   717 H2O + 717 ATP + PAS_chr3_0440_subunit -> 717 H+ + 717 Phosphate + 20 L-Glutamine + 22 L-Glutamate + 717 ADP + 19 L-Methionine + 34 L-Serine + 47 L-Alanine + 31 L-Aspartate + 44 Glycine + 24 L-Asparagine + 22 L-Arginine + 14 L-Tryptophan + 42 L-Phenylalanine + 27 L-Lysine + 15 L-Tyrosine + 25 L-Threonine + 5 L-Cysteine + 51 L-Leucine + 12 L-Histidine + 43 L-Valine + 20 L-Proline + 36 L-Isoleucine  (cytoplasm)

6522. PAS chr3 0440 M8 GLNG Golgi N linked glycosylation I sec Och1p complex
   2 GDP-D-mannose + PAS_chr3_0440_M8 -> 2 GDP + PAS_chr3_0440_M8_GNG_G1  (Golgi)

6523. PAS chr3 0440 M8 GLNG Golgi N linked glycosylation II sec MPOLI complex
   3.6 GDP-D-mannose + PAS_chr3_0440_M8_GNG_G1 -> 3.6 GDP + PAS_chr3_0440_M8_GNG_G2  (Golgi)

6524. PAS chr3 0440 M8 GLNG Golgi N linked glycosylation III sec MPoLII complex
   12 GDP-D-mannose + PAS_chr3_0440_M8_GNG_G2 -> 12 GDP + PAS_chr3_0440_M8_GNG_G3  (Golgi)

6525. PAS chr3 0440 M8 GLNG Golgi N linked glycosylation II sec Mnn2pA complex
   0.4 GDP-D-mannose + PAS_chr3_0440_M8_GNG_G3 -> 0.4 GDP + PAS_chr3_0440_M8_GNG_G4  (Golgi)

6526. PAS_chr3_0440_M8_GNG_G4 Mature
   PAS_chr3_0440_M8_GNG_G4 -> PAS_chr3_0440_M8_GNG_G4_mature  (Golgi)

6527. PAS chr3 0440 M8 GLNG Golgi N linked glycosylation II sec Mnn2pB complex
   0.4 GDP-D-mannose + PAS_chr3_0440_M8_GNG_G3 -> 0.4 GDP + PAS_chr3_0440_M8_GNG_G4  (Golgi)

6528. PAS chr3 0440 M8 GLNG Golgi N linked glycosylation II sec Mnn2pC complex
   0.4 GDP-D-mannose + PAS_chr3_0440_M8_GNG_G3 -> 0.4 GDP + PAS_chr3_0440_M8_GNG_G4  (Golgi)

6529. PAS_chr3_0454_degradation_misfolding_c
   PAS_chr3_0454_misfolding -> PAS_chr3_0454_subunit  (cytoplasm)

6530. r_PAS_chr3_0454_subunit_degradation
   345 H2O + 345 ATP + PAS_chr3_0454_subunit -> 345 H+ + 345 Phosphate + 8 L-Glutamine + 5 L-Glutamate + 345 ADP + 5 L-Methionine + 32 L-Serine + 16 L-Alanine + 6 L-Aspartate + 10 Glycine + 15 L-Asparagine + 6 L-Arginine + 6 L-Tryptophan + 19 L-Phenylalanine + 9 L-Lysine + 12 L-Tyrosine + 13 L-Threonine + 5 L-Cysteine + 37 L-Leucine + 5 L-Histidine + 27 L-Valine + 8 L-Proline + 23 L-Isoleucine  (cytoplasm)

6531. PAS chr3 0454 OG M1 M8 GLNG Golgi N linked glycosylation I sec Och1p complex
   2 GDP-D-mannose + PAS_chr3_0454_OG_M1_M8 -> 2 GDP + PAS_chr3_0454_OG_M1_M8_GNG_G1  (Golgi)

6532. PAS chr3 0454 OG M1 M8 GLNG Golgi N linked glycosylation II sec MPOLI complex
   3.6 GDP-D-mannose + PAS_chr3_0454_OG_M1_M8_GNG_G1 -> 3.6 GDP + PAS_chr3_0454_OG_M1_M8_GNG_G2  (Golgi)

6533. PAS chr3 0454 OG M1 M8 GLNG Golgi N linked glycosylation III sec MPoLII complex
   12 GDP-D-mannose + PAS_chr3_0454_OG_M1_M8_GNG_G2 -> 12 GDP + PAS_chr3_0454_OG_M1_M8_GNG_G3  (Golgi)

6534. PAS chr3 0454 OG M1 M8 GLNG Golgi N linked glycosylation II sec Mnn2pA complex
   0.4 GDP-D-mannose + PAS_chr3_0454_OG_M1_M8_GNG_G3 -> 0.4 GDP + PAS_chr3_0454_OG_M1_M8_GNG_G4  (Golgi)

6535. PAS chr3 0454 OG M1 M8 GNG G4 GLOG Golgi O linked manosylation I sec KTR complex
   2 GDP-D-mannose + PAS_chr3_0454_OG_M1_M8_GNG_G4 -> 2 GDP + PAS_chr3_0454_OG_M1_M8_GNG_G4_GOG_G1  (Golgi)

6536. PAS_chr3_0454_OG_M1_M8_GNG_G4_GOG_G1 Mature
   PAS_chr3_0454_OG_M1_M8_GNG_G4_GOG_G1 -> PAS_chr3_0454_OG_M1_M8_GNG_G4_GOG_G1_mature  (Golgi)

6537. PAS chr3 0454 OG M1 M8 GLNG Golgi N linked glycosylation II sec Mnn2pB complex
   0.4 GDP-D-mannose + PAS_chr3_0454_OG_M1_M8_GNG_G3 -> 0.4 GDP + PAS_chr3_0454_OG_M1_M8_GNG_G4  (Golgi)

6538. PAS chr3 0454 OG M1 M8 GLNG Golgi N linked glycosylation II sec Mnn2pC complex
   0.4 GDP-D-mannose + PAS_chr3_0454_OG_M1_M8_GNG_G3 -> 0.4 GDP + PAS_chr3_0454_OG_M1_M8_GNG_G4  (Golgi)

6539. PAS_chr3_0460 folding into m
   PAS_chr3_0460_peptide -> PAS_chr3_0460_folding  (mitochondrion)

6540. PAS_chr3_0460 Misfolding
   PAS_chr3_0460_folding -> PAS_chr3_0460_misfolding  (mitochondrion)

6541. PAS_chr3_0460 Misfolding
   PAS_chr3_0460_misfolding -> PAS_chr3_0460_subunit  (mitochondrion)

6542. PAS_chr3_0462 folding into m
   PAS_chr3_0462_peptide -> PAS_chr3_0462_folding  (mitochondrion)

6543. PAS_chr3_0462 Misfolding
   PAS_chr3_0462_folding -> PAS_chr3_0462_misfolding  (mitochondrion)

6544. PAS_chr3_0462 Misfolding
   PAS_chr3_0462_misfolding -> PAS_chr3_0462_subunit  (mitochondrion)

6545. PAS_chr3_0467_degradation_misfolding_c
   PAS_chr3_0467_misfolding -> PAS_chr3_0467_subunit  (cytoplasm)

6546. r_PAS_chr3_0467_subunit_degradation
   656 H2O + 656 ATP + PAS_chr3_0467_subunit -> 656 H+ + 656 Phosphate + 17 L-Glutamine + 25 L-Glutamate + 656 ADP + 23 L-Methionine + 39 L-Serine + 23 L-Alanine + 18 L-Aspartate + 22 Glycine + 20 L-Asparagine + 22 L-Arginine + 14 L-Tryptophan + 42 L-Phenylalanine + 33 L-Lysine + 29 L-Tyrosine + 25 L-Threonine + 3 L-Cysteine + 69 L-Leucine + 10 L-Histidine + 24 L-Valine + 15 L-Proline + 33 L-Isoleucine  (cytoplasm)

6547. PAS chr3 0467 GPI G6 M8 GLNG Golgi N linked glycosylation I sec Och1p complex
   GDP-D-mannose + PAS_chr3_0467_GPI_G6_M8 -> GDP + PAS_chr3_0467_GPI_G6_M8_GNG_G1  (Golgi)

6548. PAS chr3 0467 GPI G6 M8 GLNG Golgi N linked glycosylation II sec MPOLI complex
   1.8 GDP-D-mannose + PAS_chr3_0467_GPI_G6_M8_GNG_G1 -> 1.8 GDP + PAS_chr3_0467_GPI_G6_M8_GNG_G2  (Golgi)

6549. PAS chr3 0467 GPI G6 M8 GLNG Golgi N linked glycosylation III sec MPoLII complex
   6 GDP-D-mannose + PAS_chr3_0467_GPI_G6_M8_GNG_G2 -> 6 GDP + PAS_chr3_0467_GPI_G6_M8_GNG_G3  (Golgi)

6550. PAS chr3 0467 GPI G6 M8 GLNG Golgi N linked glycosylation II sec Mnn2pA complex
   0.2 GDP-D-mannose + PAS_chr3_0467_GPI_G6_M8_GNG_G3 -> 0.2 GDP + PAS_chr3_0467_GPI_G6_M8_GNG_G4  (Golgi)

6551. PAS_chr3_0467_GPI_G6_M8_GNG_G4 Mature
   PAS_chr3_0467_GPI_G6_M8_GNG_G4 -> PAS_chr3_0467_GPI_G6_M8_GNG_G4_mature  (Golgi)

6552. PAS chr3 0467 GPI G6 M8 GLNG Golgi N linked glycosylation II sec Mnn2pB complex
   0.2 GDP-D-mannose + PAS_chr3_0467_GPI_G6_M8_GNG_G3 -> 0.2 GDP + PAS_chr3_0467_GPI_G6_M8_GNG_G4  (Golgi)

6553. PAS chr3 0467 GPI G6 M8 GLNG Golgi N linked glycosylation II sec Mnn2pC complex
   0.2 GDP-D-mannose + PAS_chr3_0467_GPI_G6_M8_GNG_G3 -> 0.2 GDP + PAS_chr3_0467_GPI_G6_M8_GNG_G4  (Golgi)

6554. PAS_chr3_0482 folding into m
   PAS_chr3_0482_peptide -> PAS_chr3_0482_folding  (mitochondrion)

6555. PAS_chr3_0482 Misfolding
   PAS_chr3_0482_folding -> PAS_chr3_0482_misfolding  (mitochondrion)

6556. PAS_chr3_0482 Misfolding
   PAS_chr3_0482_misfolding -> PAS_chr3_0482_subunit  (mitochondrion)

6557. PAS chr3 0489 ERAD misfold sec Kar2p complex
   21 ATP + 21 H2O + PAS_chr3_0489 -> 21 ADP + 21 Phosphate + 21 H+ + PAS_chr3_0489_misf  (endoplasmic reticulum)

6558. PAS_chr3_0489_ERAD2B
   PAS_chr3_0489_misf -> PAS_chr3_0489_misf_G1  (endoplasmic reticulum)

6559. PAS_chr3_0489_ER no real function3
   PAS_chr3_0489_misf_G1 -> PAS_chr3_0489_misf_G2  (endoplasmic reticulum)

6560. PAS_chr3_0489_ER no real function4
   PAS_chr3_0489_misf_G2 -> PAS_chr3_0489_misf_G3  (endoplasmic reticulum)

6561. PAS chr3 0489 GPImisfoldII
   PAS_chr3_0489_misf_G3 -> PAS_chr3_0489_misf_G4  (endoplasmic reticulum)

6562. PAS_chr3_0489_Survaliancecplx formation of misfoled protein_Yos9p_Hrd3p_Hrd1p_Usa1p_Der1p
   PAS_chr3_0489_misf_G4 -> PAS_chr3_0489_misf_G5  (endoplasmic reticulum)

6563. PAS_chr3_0489_cycle_accumulation
   PAS_chr3_0489_misf -> PAS_chr3_0489_misf2  (endoplasmic reticulum)

6564. PAS chr3 0489 cycle accumulation sec acc kar2p complex
   210 ATP + 210 H2O + PAS_chr3_0489_misf2 -> 210 ADP + 210 Phosphate + 210 H+ + PAS_chr3_0489_misfolding_acc  (endoplasmic reticulum)

6565. PAS chr3 0489 ERAD sec Dsk2p Rad23p Uba1p complex
   PAS_chr3_0489_misf_G6 -> PAS_chr3_0489_misfolding  (cytoplasm)

6566. PAS_chr3_0489_degradation_misfolding_c
   PAS_chr3_0489_misfolding -> PAS_chr3_0489_subunit  (cytoplasm)

6567. r_PAS_chr3_0489_subunit_degradation
   1108 H2O + 1108 ATP + PAS_chr3_0489_subunit -> 1108 H+ + 1108 Phosphate + 17 L-Glutamine + 41 L-Glutamate + 1108 ADP + 14 L-Methionine + 74 L-Serine + 55 L-Alanine + 45 L-Aspartate + 57 Glycine + 30 L-Asparagine + 32 L-Arginine + 15 L-Tryptophan + 50 L-Phenylalanine + 49 L-Lysine + 43 L-Tyrosine + 45 L-Threonine + 7 L-Cysteine + 73 L-Leucine + 21 L-Histidine + 73 L-Valine + 44 L-Proline + 69 L-Isoleucine  (cytoplasm)

6568. PAS_chr3_0489_COPII_TransM_ERGL1B_sec_Sec12p_Sar1p_Sec23p_Sec24p_Bet1p_Bos1p_complex Pre budding complex forming for soluble proteins
   H2O + GTP + PAS_chr3_0489 -> Phosphate + H+ + GDP + PAS_chr3_0489_COP_coated  (endoplasmic reticulum)

6569. PAS_chr3_0489_COPII_TransM_ERGL1B_sec_Sec12p_Sar1p_Shl23p_Lst1p_Bet1p_Bos1p_complex Pre budding complex forming for soluble proteins
   H2O + GTP + PAS_chr3_0489 -> Phosphate + H+ + GDP + PAS_chr3_0489_COP_coated  (endoplasmic reticulum)

6570. PAS_chr3_0489 Mature
   PAS_chr3_0489 -> PAS_chr3_0489_mature  (Golgi)

6571. PAS_chr3_0495 folding into vm
   PAS_chr3_0495_peptide -> PAS_chr3_0495_folding  (vacuolar membrane)

6572. PAS_chr3_0495 Misfolding
   PAS_chr3_0495_folding -> PAS_chr3_0495_misfolding  (vacuolar membrane)

6573. PAS_chr3_0495 Misfolding
   PAS_chr3_0495_misfolding -> PAS_chr3_0495_subunit  (vacuolar membrane)

6574. PAS_chr3_0507_degradation_misfolding_c
   PAS_chr3_0507_misfolding -> PAS_chr3_0507_subunit  (cytoplasm)

6575. r_PAS_chr3_0507_subunit_degradation
   659 H2O + 659 ATP + PAS_chr3_0507_subunit -> 659 H+ + 659 Phosphate + 15 L-Glutamine + 31 L-Glutamate + 659 ADP + 19 L-Methionine + 27 L-Serine + 40 L-Alanine + 35 L-Aspartate + 19 Glycine + 18 L-Asparagine + 18 L-Arginine + 10 L-Tryptophan + 28 L-Phenylalanine + 43 L-Lysine + 21 L-Tyrosine + 21 L-Threonine + 9 L-Cysteine + 37 L-Leucine + 9 L-Histidine + 36 L-Valine + 30 L-Proline + 42 L-Isoleucine  (cytoplasm)

6576. PAS chr3 0507 M8 GLNG Golgi N linked glycosylation I sec Och1p complex
   GDP-D-mannose + PAS_chr3_0507_M8 -> GDP + PAS_chr3_0507_M8_GNG_G1  (Golgi)

6577. PAS chr3 0507 M8 GLNG Golgi N linked glycosylation II sec MPOLI complex
   1.8 GDP-D-mannose + PAS_chr3_0507_M8_GNG_G1 -> 1.8 GDP + PAS_chr3_0507_M8_GNG_G2  (Golgi)

6578. PAS chr3 0507 M8 GLNG Golgi N linked glycosylation III sec MPoLII complex
   6 GDP-D-mannose + PAS_chr3_0507_M8_GNG_G2 -> 6 GDP + PAS_chr3_0507_M8_GNG_G3  (Golgi)

6579. PAS chr3 0507 M8 GLNG Golgi N linked glycosylation II sec Mnn2pA complex
   0.2 GDP-D-mannose + PAS_chr3_0507_M8_GNG_G3 -> 0.2 GDP + PAS_chr3_0507_M8_GNG_G4  (Golgi)

6580. PAS_chr3_0507_M8_GNG_G4 Mature
   PAS_chr3_0507_M8_GNG_G4 -> PAS_chr3_0507_M8_GNG_G4_mature  (Golgi)

6581. PAS chr3 0507 M8 GLNG Golgi N linked glycosylation II sec Mnn2pB complex
   0.2 GDP-D-mannose + PAS_chr3_0507_M8_GNG_G3 -> 0.2 GDP + PAS_chr3_0507_M8_GNG_G4  (Golgi)

6582. PAS chr3 0507 M8 GLNG Golgi N linked glycosylation II sec Mnn2pC complex
   0.2 GDP-D-mannose + PAS_chr3_0507_M8_GNG_G3 -> 0.2 GDP + PAS_chr3_0507_M8_GNG_G4  (Golgi)

6583. PAS_chr3_0507_M8_GNG_G4_mature_GLER3_final demand
   PAS_chr3_0507_mature -> PAS_chr3_0507_folding  (endoplasmic reticulum)

6584. PAS_chr3_0511_degradation_misfolding_c
   PAS_chr3_0511_misfolding -> PAS_chr3_0511_subunit  (cytoplasm)

6585. r_PAS_chr3_0511_subunit_degradation
   676 H2O + 676 ATP + PAS_chr3_0511_subunit -> 676 H+ + 676 Phosphate + 11 L-Glutamine + 15 L-Glutamate + 676 ADP + 12 L-Methionine + 53 L-Serine + 47 L-Alanine + 18 L-Aspartate + 36 Glycine + 18 L-Asparagine + 10 L-Arginine + 12 L-Tryptophan + 47 L-Phenylalanine + 18 L-Lysine + 22 L-Tyrosine + 29 L-Threonine + 15 L-Cysteine + 50 L-Leucine + 9 L-Histidine + 37 L-Valine + 18 L-Proline + 44 L-Isoleucine  (cytoplasm)

6586. PAS chr3 0511 M8 GLNG Golgi N linked glycosylation I sec Och1p complex
   GDP-D-mannose + PAS_chr3_0511_M8 -> GDP + PAS_chr3_0511_M8_GNG_G1  (Golgi)

6587. PAS chr3 0511 M8 GLNG Golgi N linked glycosylation II sec MPOLI complex
   1.8 GDP-D-mannose + PAS_chr3_0511_M8_GNG_G1 -> 1.8 GDP + PAS_chr3_0511_M8_GNG_G2  (Golgi)

6588. PAS chr3 0511 M8 GLNG Golgi N linked glycosylation III sec MPoLII complex
   6 GDP-D-mannose + PAS_chr3_0511_M8_GNG_G2 -> 6 GDP + PAS_chr3_0511_M8_GNG_G3  (Golgi)

6589. PAS chr3 0511 M8 GLNG Golgi N linked glycosylation II sec Mnn2pA complex
   0.2 GDP-D-mannose + PAS_chr3_0511_M8_GNG_G3 -> 0.2 GDP + PAS_chr3_0511_M8_GNG_G4  (Golgi)

6590. PAS_chr3_0511_M8_GNG_G4 Mature
   PAS_chr3_0511_M8_GNG_G4 -> PAS_chr3_0511_M8_GNG_G4_mature  (Golgi)

6591. PAS chr3 0511 M8 GLNG Golgi N linked glycosylation II sec Mnn2pB complex
   0.2 GDP-D-mannose + PAS_chr3_0511_M8_GNG_G3 -> 0.2 GDP + PAS_chr3_0511_M8_GNG_G4  (Golgi)

6592. PAS chr3 0511 M8 GLNG Golgi N linked glycosylation II sec Mnn2pC complex
   0.2 GDP-D-mannose + PAS_chr3_0511_M8_GNG_G3 -> 0.2 GDP + PAS_chr3_0511_M8_GNG_G4  (Golgi)

6593. PAS_chr3_0519 folding into vm
   PAS_chr3_0519_peptide -> PAS_chr3_0519_folding  (vacuolar membrane)

6594. PAS_chr3_0519 Misfolding
   PAS_chr3_0519_folding -> PAS_chr3_0519_misfolding  (vacuolar membrane)

6595. PAS_chr3_0519 Misfolding
   PAS_chr3_0519_misfolding -> PAS_chr3_0519_subunit  (vacuolar membrane)

6596. PAS_chr3_0535_degradation_misfolding_c
   PAS_chr3_0535_misfolding -> PAS_chr3_0535_subunit  (cytoplasm)

6597. r_PAS_chr3_0535_subunit_degradation
   497 H2O + 497 ATP + PAS_chr3_0535_subunit -> 497 H+ + 497 Phosphate + 11 L-Glutamine + 25 L-Glutamate + 497 ADP + 13 L-Methionine + 16 L-Serine + 15 L-Alanine + 22 L-Aspartate + 22 Glycine + 12 L-Asparagine + 10 L-Arginine + 8 L-Tryptophan + 26 L-Phenylalanine + 20 L-Lysine + 27 L-Tyrosine + 18 L-Threonine + 3 L-Cysteine + 53 L-Leucine + 22 L-Histidine + 28 L-Valine + 20 L-Proline + 13 L-Isoleucine  (cytoplasm)

6598. PAS chr3 0535 M8 GLNG Golgi N linked glycosylation I sec Och1p complex
   GDP-D-mannose + PAS_chr3_0535_M8 -> GDP + PAS_chr3_0535_M8_GNG_G1  (Golgi)

6599. PAS chr3 0535 M8 GLNG Golgi N linked glycosylation II sec MPOLI complex
   1.8 GDP-D-mannose + PAS_chr3_0535_M8_GNG_G1 -> 1.8 GDP + PAS_chr3_0535_M8_GNG_G2  (Golgi)

6600. PAS chr3 0535 M8 GLNG Golgi N linked glycosylation III sec MPoLII complex
   6 GDP-D-mannose + PAS_chr3_0535_M8_GNG_G2 -> 6 GDP + PAS_chr3_0535_M8_GNG_G3  (Golgi)

6601. PAS chr3 0535 M8 GLNG Golgi N linked glycosylation II sec Mnn2pA complex
   0.2 GDP-D-mannose + PAS_chr3_0535_M8_GNG_G3 -> 0.2 GDP + PAS_chr3_0535_M8_GNG_G4  (Golgi)

6602. PAS_chr3_0535_M8_GNG_G4 Mature
   PAS_chr3_0535_M8_GNG_G4 -> PAS_chr3_0535_M8_GNG_G4_mature  (Golgi)

6603. PAS chr3 0535 M8 GLNG Golgi N linked glycosylation II sec Mnn2pB complex
   0.2 GDP-D-mannose + PAS_chr3_0535_M8_GNG_G3 -> 0.2 GDP + PAS_chr3_0535_M8_GNG_G4  (Golgi)

6604. PAS chr3 0535 M8 GLNG Golgi N linked glycosylation II sec Mnn2pC complex
   0.2 GDP-D-mannose + PAS_chr3_0535_M8_GNG_G3 -> 0.2 GDP + PAS_chr3_0535_M8_GNG_G4  (Golgi)

6605. PAS_chr3_0552_degradation_misfolding_c
   PAS_chr3_0552_misfolding -> PAS_chr3_0552_subunit  (cytoplasm)

6606. r_PAS_chr3_0552_subunit_degradation
   401 H2O + 401 ATP + PAS_chr3_0552_subunit -> 401 H+ + 401 Phosphate + 5 L-Glutamine + 16 L-Glutamate + 401 ADP + 11 L-Methionine + 26 L-Serine + 18 L-Alanine + 22 L-Aspartate + 19 Glycine + 15 L-Asparagine + 13 L-Arginine + 2 L-Tryptophan + 16 L-Phenylalanine + 22 L-Lysine + 10 L-Tyrosine + 13 L-Threonine + 2 L-Cysteine + 30 L-Leucine + 8 L-Histidine + 23 L-Valine + 12 L-Proline + 27 L-Isoleucine  (cytoplasm)

6607. PAS chr3 0552 M8 GLNG Golgi N linked glycosylation I sec Och1p complex
   2 GDP-D-mannose + PAS_chr3_0552_M8 -> 2 GDP + PAS_chr3_0552_M8_GNG_G1  (Golgi)

6608. PAS chr3 0552 M8 GLNG Golgi N linked glycosylation II sec MPOLI complex
   3.6 GDP-D-mannose + PAS_chr3_0552_M8_GNG_G1 -> 3.6 GDP + PAS_chr3_0552_M8_GNG_G2  (Golgi)

6609. PAS chr3 0552 M8 GLNG Golgi N linked glycosylation III sec MPoLII complex
   12 GDP-D-mannose + PAS_chr3_0552_M8_GNG_G2 -> 12 GDP + PAS_chr3_0552_M8_GNG_G3  (Golgi)

6610. PAS chr3 0552 M8 GLNG Golgi N linked glycosylation II sec Mnn2pA complex
   0.4 GDP-D-mannose + PAS_chr3_0552_M8_GNG_G3 -> 0.4 GDP + PAS_chr3_0552_M8_GNG_G4  (Golgi)

6611. PAS_chr3_0552_M8_GNG_G4 Mature
   PAS_chr3_0552_M8_GNG_G4 -> PAS_chr3_0552_M8_GNG_G4_mature  (Golgi)

6612. PAS chr3 0552 M8 GLNG Golgi N linked glycosylation II sec Mnn2pB complex
   0.4 GDP-D-mannose + PAS_chr3_0552_M8_GNG_G3 -> 0.4 GDP + PAS_chr3_0552_M8_GNG_G4  (Golgi)

6613. PAS chr3 0552 M8 GLNG Golgi N linked glycosylation II sec Mnn2pC complex
   0.4 GDP-D-mannose + PAS_chr3_0552_M8_GNG_G3 -> 0.4 GDP + PAS_chr3_0552_M8_GNG_G4  (Golgi)

6614. PAS_chr3_0561_degradation_misfolding_c
   PAS_chr3_0561_misfolding -> PAS_chr3_0561_subunit  (cytoplasm)

6615. r_PAS_chr3_0561_subunit_degradation
   780 H2O + 780 ATP + PAS_chr3_0561_subunit -> 780 H+ + 780 Phosphate + 14 L-Glutamine + 33 L-Glutamate + 780 ADP + 11 L-Methionine + 51 L-Serine + 43 L-Alanine + 40 L-Aspartate + 44 Glycine + 27 L-Asparagine + 25 L-Arginine + 11 L-Tryptophan + 27 L-Phenylalanine + 30 L-Lysine + 22 L-Tyrosine + 32 L-Threonine + 4 L-Cysteine + 56 L-Leucine + 24 L-Histidine + 39 L-Valine + 27 L-Proline + 41 L-Isoleucine  (cytoplasm)

6616. PAS chr3 0561 M8 GLNG Golgi N linked glycosylation I sec Och1p complex
   3 GDP-D-mannose + PAS_chr3_0561_M8 -> 3 GDP + PAS_chr3_0561_M8_GNG_G1  (Golgi)

6617. PAS chr3 0561 M8 GLNG Golgi N linked glycosylation II sec MPOLI complex
   5.4 GDP-D-mannose + PAS_chr3_0561_M8_GNG_G1 -> 5.4 GDP + PAS_chr3_0561_M8_GNG_G2  (Golgi)

6618. PAS chr3 0561 M8 GLNG Golgi N linked glycosylation III sec MPoLII complex
   18 GDP-D-mannose + PAS_chr3_0561_M8_GNG_G2 -> 18 GDP + PAS_chr3_0561_M8_GNG_G3  (Golgi)

6619. PAS chr3 0561 M8 GLNG Golgi N linked glycosylation II sec Mnn2pA complex
   0.6 GDP-D-mannose + PAS_chr3_0561_M8_GNG_G3 -> 0.6 GDP + PAS_chr3_0561_M8_GNG_G4  (Golgi)

6620. PAS_chr3_0561_M8_GNG_G4 Mature
   PAS_chr3_0561_M8_GNG_G4 -> PAS_chr3_0561_M8_GNG_G4_mature  (Golgi)

6621. PAS chr3 0561 M8 GLNG Golgi N linked glycosylation II sec Mnn2pB complex
   0.6 GDP-D-mannose + PAS_chr3_0561_M8_GNG_G3 -> 0.6 GDP + PAS_chr3_0561_M8_GNG_G4  (Golgi)

6622. PAS chr3 0561 M8 GLNG Golgi N linked glycosylation II sec Mnn2pC complex
   0.6 GDP-D-mannose + PAS_chr3_0561_M8_GNG_G3 -> 0.6 GDP + PAS_chr3_0561_M8_GNG_G4  (Golgi)

6623. PAS_chr3_0568 folding into n
   PAS_chr3_0568_peptide -> PAS_chr3_0568_folding  (nucleus)